One subsystem of 45979.5 (emmamglass/ProbioticsAndWomensHealth), a genome-scale metabolic model of Nocardia pseudobrasiliensis: 10 reactions and 18 genes.
The model file names no subsystems; reactions are grouped by the subsystem or pathway that their identifiers have in BiGG, VMH, KEGG or MetaCyc, so a group may be only a fragment of its pathway.
Identifiers like amo:Anamo_2050 are KEGG genes, often of other species, which seem to stand in for this genome's matching genes.

1. Thiamin Hydrolase, EC 3.5.99.2
   Toxopyrimidine + 4-Methyl-5--2-hydroxyethyl-thiazole → Thiamin + H2O  (cytosol)
   Genes: amo:Anamo_2050 or noz:DMB37_30555

2. glycine oxidase, EC 1.4.3.19
   Glycine → Iminoglycine + 2 H+  (cytosol)
   Genes: ntp:CRH09_37735 or age:AA314_06226

3. 1-Deoxy-D-Xylulose-5-Phosphate Synthase, EC 2.2.1.7
   Pyruvate + H+ + Glyceraldehyde3-phosphate → 1-deoxy-D-xylulose5-phosphate + CO2  (cytosol)
   Genes: ntp:CRH09_24430 or nah:F5544_16735

4. Hydroxymethylpyrimidine Kinase (Phosphorylating), EC 2.7.1.49
   ATP + Toxopyrimidine ⇌ ADP + H+ + 4-Amino-5-phosphomethyl-2-methylpyrimidine  (cytosol)
   Genes: noz:DMB37_35005 or nno:NONO_c71830

5. Hydroxymethylpyrimidine Phosphokinase, EC 2.7.4.7
   4-Amino-5-phosphomethyl-2-methylpyrimidine + ATP ⇌ ADP + 4-Amino-2-methyl-5-diphosphomethylpyrimidine  (cytosol)
   Genes: noz:DMB37_35005 or nno:NONO_c71830

6. Tmp-Ppase, EC 2.5.1.3
   4-Methyl-5--2-phosphoethyl-thiazole + 4-Amino-2-methyl-5-diphosphomethylpyrimidine + H+ ⇌ PPi + Thiamine phosphate  (cytosol)
   Genes: agv:OJF2_58000 or nod:FOH10_33460

7. Rxnqt-4191.D, EC 3.1.3.-, 3.1.3.100, 3.1.3.2
   Thiamine phosphate + H2O → Phosphate + H+ + Thiamin  (cytosol)
   Genes: ntp:CRH09_00980 or ntp:CRH09_32465 or llm:llmg_1854 or noz:DMB37_12875 or psuu:Psuf_007680

8. Thiamin Diphosphate Phosphohydrolase, EC 3.6.1.15
   H2O + TPP ⇌ Phosphate + H+ + Thiamine phosphate  (cytosol)
   Genes: ntp:CRH09_00980 or ntp:CRH09_32465 or psuu:Psuf_007680

9. ATP:thiamin-phosphate phosphotransferase, EC 2.7.4.16
   ATP + Thiamine phosphate → ADP + TPP  (cytosol)
   Genes: ntp:CRH09_28290 or aja:AJAP_17455

10. Hydroxyethylthiazole Kinase, EC 2.7.1.50
   ATP + 4-Methyl-5--2-hydroxyethyl-thiazole ⇌ ADP + H+ + 4-Methyl-5--2-phosphoethyl-thiazole  (cytosol)
   Genes: bmet:BMMGA3_07545

Subsystem: Thiamine metabolism